A KEGG organism pathway
Organism: Alteromonas sp. Mac1 (Prokaryotes > Bacteria > other Gammaproteobacteria > Alteromonas)
Projected from a reference pathway through KEGG orthologs, so not all of it need apply to this organism.

Reactions
* Trinitrotoluene => 4-Hydroxylamino-2,6-dinitrotoluene. Trinitrotoluene + 2 NADPH + 2 H+ <=> 4-Hydroxylamino-2,6-dinitrotoluene + 2 NADP+ + H2O (R08014, EC 1.-.-.-). Catalysed by N-ethylmaleimide reductase: AV939_15935.
* Trinitrotoluene => 4-Hydroxylamino-2,6-dinitrotoluene. Trinitrotoluene + 2 NADH + 2 H+ <=> 4-Hydroxylamino-2,6-dinitrotoluene + 2 NAD+ + H2O (R08017, EC 1.-.-.-). Catalysed by N-ethylmaleimide reductase: AV939_15935.
* Trinitrotoluene => 2-Hydroxylamino-4,6-dinitrotoluene. Trinitrotoluene + 2 NADH + 2 H+ <=> 2-Hydroxylamino-4,6-dinitrotoluene + 2 NAD+ + H2O (R08042, EC 1.-.-.-). Catalysed by N-ethylmaleimide reductase: AV939_15935.

This pathway is Nitrotoluene degradation - Alteromonas sp. Mac1.
KEGG pathway ale00633
Class: Metabolism > Xenobiotics biodegradation and metabolism
